A KEGG organism pathway
Organism: Alcaligenes sp. NLF5-7 (Prokaryotes > Bacteria > Betaproteobacteria > Alcaligenes)
Projected from a reference pathway through KEGG orthologs, so not all of it need apply to this organism.
Only part of this genome's gene assignments is listed here. (part 1 of 2)

Reaction sequence 1 (genes listed for only part of it):
Step 1: L-Glutamate <=> L-Glutamyl-tRNA(Glu). tRNA(Glu) + L-Glutamate + ATP <=> L-Glutamyl-tRNA(Glu) + Diphosphate + AMP (R05578, EC 6.1.1.17). Catalysed by glutamyl-tRNA synthetase: gltX (MID00_11160).
Step 2: L-Glutamyl-tRNA(Glu) <=> (S)-4-Amino-5-oxopentanoate. L-Glutamyl-tRNA(Glu) + NADPH + H+ <=> (S)-4-Amino-5-oxopentanoate + tRNA(Glu) + NADP+ (R04109, EC 1.2.1.70). Catalysed by glutamyl-tRNA reductase: hemA (MID00_09985).
Step 3: (S)-4-Amino-5-oxopentanoate <=> 5-Aminolevulinate. 5-Aminolevulinate <=> (S)-4-Amino-5-oxopentanoate (R02272, EC 5.4.3.8). Catalysed by glutamate-1-semialdehyde 2,1-aminomutase: hemL (MID00_11010).
Step 4: 5-Aminolevulinate <=> Porphobilinogen. 2 5-Aminolevulinate <=> Porphobilinogen + 2 H2O (R00036, EC 4.2.1.24). Catalysed by porphobilinogen synthase: hemB (MID00_08570).
Step 5: Porphobilinogen <=> Hydroxymethylbilane. 4 Porphobilinogen + H2O <=> Hydroxymethylbilane + 4 Ammonia (R00084, EC 2.5.1.61). Catalysed by hydroxymethylbilane synthase: hemC (MID00_16185).
Step 6: Hydroxymethylbilane <=> Uroporphyrinogen III. Reaction R03165.
Step 7: Uroporphyrinogen III <=> Coproporphyrinogen III. Uroporphyrinogen III <=> Coproporphyrinogen III + 4 CO2 (R03197, EC 4.1.1.37). Catalysed by uroporphyrinogen decarboxylase: hemE (MID00_06260).
Step 8: Coproporphyrinogen III <=> Protoporphyrinogen IX. Coproporphyrinogen III + Oxygen <=> Protoporphyrinogen IX + 2 CO2 + 2 H2O (R03220, EC 1.3.3.3). Catalysed by coproporphyrinogen III oxidase: hemF (MID00_14695). Alternatively: Coproporphyrinogen III + 2 S-Adenosyl-L-methionine <=> Protoporphyrinogen IX + 2 CO2 + 2 L-Methionine + 2 5'-Deoxyadenosine (R06895, EC 1.3.98.3). Catalysed by oxygen-independent coproporphyrinogen III oxidase: hemN (MID00_16055).
Step 9: Protoporphyrinogen IX => Protoporphyrin. Reaction R03222 or R09489 or R12605.
Step 10: Protoporphyrin <=> Heme. Protoporphyrin + Fe2+ <=> Heme + 2 H+ (R00310, EC 4.98.1.1). Catalysed by protoporphyrin/coproporphyrin ferrochelatase: hemH (MID00_13660).

Reaction sequence 2 (genes listed for only part of it):
Step 1: Pyruvate <=> (S)-2-Acetolactate. (S)-2-Acetolactate + CO2 <=> 2 Pyruvate (R00226, EC 2.2.1.6). Catalysed by acetolactate synthase I/III small subunit: ilvN (MID00_13930).
Step 2: (S)-2-Acetolactate <=> 3-Hydroxy-3-methyl-2-oxobutanoic acid (R05071, EC 1.1.1.86). Catalysed by ketol-acid reductoisomerase: ilvC (MID00_13935).
Step 3: 3-Hydroxy-3-methyl-2-oxobutanoic acid <=> (R)-2,3-Dihydroxy-3-methylbutanoate. (R)-2,3-Dihydroxy-3-methylbutanoate + NADP+ <=> 3-Hydroxy-3-methyl-2-oxobutanoic acid + NADPH + H+ (R04440, EC 1.1.1.86). Catalysed by ketol-acid reductoisomerase: ilvC.
* Alternative to steps 2-3: (S)-2-Acetolactate => (R)-2,3-Dihydroxy-3-methylbutanoate. (R)-2,3-Dihydroxy-3-methylbutanoate + NADP+ <=> (S)-2-Acetolactate + NADPH + H+ (R04439, EC 1.1.1.86). Catalysed by ketol-acid reductoisomerase: ilvC.
Step 4: (R)-2,3-Dihydroxy-3-methylbutanoate <=> 3-Methyl-2-oxobutanoic acid. (R)-2,3-Dihydroxy-3-methylbutanoate <=> 3-Methyl-2-oxobutanoic acid + H2O (R04441, EC 4.2.1.9). Catalysed by dihydroxy-acid dehydratase: ilvD (MID00_05845), ilvD (MID00_09240).
Step 5: 3-Methyl-2-oxobutanoic acid <=> L-Valine. Reaction R01214.
Step 6: New starting compound: 2-Oxobutanoate <=> (S)-2-Aceto-2-hydroxybutanoate. Pyruvate + 2-Oxobutanoate <=> (S)-2-Aceto-2-hydroxybutanoate + CO2 (R08648, EC 2.2.1.6). Catalysed by acetolactate synthase I/III small subunit: ilvN.
Step 7: (S)-2-Aceto-2-hydroxybutanoate <=> (R)-3-Hydroxy-3-methyl-2-oxopentanoate (R05069, EC 1.1.1.86). Catalysed by ketol-acid reductoisomerase: ilvC.
Step 8: (R)-3-Hydroxy-3-methyl-2-oxopentanoate <=> (R)-2,3-Dihydroxy-3-methylpentanoate. (R)-2,3-Dihydroxy-3-methylpentanoate + NADP+ <=> (R)-3-Hydroxy-3-methyl-2-oxopentanoate + NADPH + H+ (R05068, EC 1.1.1.86). Catalysed by ketol-acid reductoisomerase: ilvC.
Step 9: (R)-2,3-Dihydroxy-3-methylpentanoate <=> (S)-3-Methyl-2-oxopentanoic acid. (R)-2,3-Dihydroxy-3-methylpentanoate <=> (S)-3-Methyl-2-oxopentanoic acid + H2O (R05070, EC 4.2.1.9). Catalysed by dihydroxy-acid dehydratase: ilvD.
Step 10: (S)-3-Methyl-2-oxopentanoic acid <=> L-Isoleucine. Reaction R02199.

Reaction sequence 3 (genes listed for only part of it):
Step 1: 5-Phospho-alpha-D-ribose 1-diphosphate <=> 1-(5-Phospho-D-ribosyl)-ATP. 1-(5-Phospho-D-ribosyl)-ATP + Diphosphate <=> ATP + 5-Phospho-alpha-D-ribose 1-diphosphate (R01071, EC 2.4.2.17). Catalysed by ATP phosphoribosyltransferase: hisG (MID00_09410); ATP phosphoribosyltransferase regulatory subunit: MID00_15630.
Step 2: 1-(5-Phospho-D-ribosyl)-ATP <=> Phosphoribosyl-AMP. Reaction R04035.
Step 3: Phosphoribosyl-AMP <=> 5-(5-Phospho-D-ribosylaminoformimino)-1-(5-phosphoribosyl)-imidazole-4-carboxamide. Phosphoribosyl-AMP + H2O <=> 5-(5-Phospho-D-ribosylaminoformimino)-1-(5-phosphoribosyl)-imidazole-4-carboxamide (R04037, EC 3.5.4.19). Catalysed by phosphoribosyl-AMP cyclohydrolase: hisI (MID00_09380), hisI (MID00_19365).
Step 4: 5-(5-Phospho-D-ribosylaminoformimino)-1-(5-phosphoribosyl)-imidazole-4-carboxamide <=> N-(5'-Phospho-D-1'-ribulosylformimino)-5-amino-1-(5''-phospho-D-ribosyl)-4-imidazolecarboxamide (R04640, EC 5.3.1.16). Catalysed by phosphoribosylformimino-5-aminoimidazole carboxamide ribotide isomerase: hisA (MID00_09390).
Step 5: N-(5'-Phospho-D-1'-ribulosylformimino)-5-amino-1-(5''-phospho-D-ribosyl)-4-imidazolecarboxamide <=> D-erythro-1-(Imidazol-4-yl)glycerol 3-phosphate. N-(5'-Phospho-D-1'-ribulosylformimino)-5-amino-1-(5''-phospho-D-ribosyl)-4-imidazolecarboxamide + L-Glutamine <=> D-erythro-1-(Imidazol-4-yl)glycerol 3-phosphate + 1-(5'-Phosphoribosyl)-5-amino-4-imidazolecarboxamide + L-Glutamate (R04558, EC 4.3.2.10). Catalysed by imidazole glycerol-phosphate synthase subunit HisF: hisF (MID00_09385); imidazole glycerol-phosphate synthase subunit HisH: hisH (MID00_09395).
Step 6: D-erythro-1-(Imidazol-4-yl)glycerol 3-phosphate <=> 3-(Imidazol-4-yl)-2-oxopropyl phosphate. D-erythro-1-(Imidazol-4-yl)glycerol 3-phosphate <=> 3-(Imidazol-4-yl)-2-oxopropyl phosphate + H2O (R03457, EC 4.2.1.19). Catalysed by imidazoleglycerol-phosphate dehydratase: hisB (MID00_09400).
Step 7: 3-(Imidazol-4-yl)-2-oxopropyl phosphate <=> L-Histidinol phosphate. L-Histidinol phosphate + 2-Oxoglutarate <=> 3-(Imidazol-4-yl)-2-oxopropyl phosphate + L-Glutamate (R03243, EC 2.6.1.9). Catalysed by histidinol-phosphate aminotransferase: hisC (MID00_15605).
Step 8: L-Histidinol phosphate <=> L-Histidinol. Reaction R03013.
Step 9: L-Histidinol <=> L-Histidinal. L-Histidinol + NAD+ <=> L-Histidinal + NADH + H+ (R03012, EC 1.1.1.23). Catalysed by histidinol dehydrogenase: hisD (MID00_09405).
Step 10: L-Histidinal <=> L-Histidine. L-Histidinal + H2O + NAD+ <=> L-Histidine + NADH + H+ (R01163, EC 1.1.1.23). Catalysed by histidinol dehydrogenase: hisD.

Reaction sequence 4 (genes listed for only part of it):
Step 1: Phosphoenolpyruvate + D-Erythrose 4-phosphate <=> 2-Dehydro-3-deoxy-D-arabino-heptonate 7-phosphate. Phosphoenolpyruvate + D-Erythrose 4-phosphate + H2O <=> 2-Dehydro-3-deoxy-D-arabino-heptonate 7-phosphate + Orthophosphate (R01826, EC 2.5.1.54). Catalysed by 3-deoxy-7-phosphoheptulonate synthase: aroG (MID00_14825).
Step 2: 2-Dehydro-3-deoxy-D-arabino-heptonate 7-phosphate <=> 3-Dehydroquinate. 2-Dehydro-3-deoxy-D-arabino-heptonate 7-phosphate <=> 3-Dehydroquinate + Orthophosphate (R03083, EC 4.2.3.4). Catalysed by 3-dehydroquinate synthase: aroB (MID00_08620).
Step 3: 3-Dehydroquinate <=> 3-Dehydroshikimate. 3-Dehydroquinate <=> 3-Dehydroshikimate + H2O (R03084, EC 4.2.1.10). Catalysed by 3-dehydroquinate dehydratase II: aroQ (MID00_11090).
Step 4: 3-Dehydroshikimate <=> Shikimate. Shikimate + NADP+ <=> 3-Dehydroshikimate + NADPH + H+ (R02413, EC 1.1.1.25). Catalysed by shikimate dehydrogenase: aroE (MID00_11060).
Step 5: Shikimate <=> Shikimate 3-phosphate. Reaction R02412.
Step 6: Shikimate 3-phosphate <=> 5-O-(1-Carboxyvinyl)-3-phosphoshikimate. Phosphoenolpyruvate + Shikimate 3-phosphate <=> Orthophosphate + 5-O-(1-Carboxyvinyl)-3-phosphoshikimate (R03460, EC 2.5.1.19). Catalysed by 3-phosphoshikimate 1-carboxyvinyltransferase: aroA (MID00_15165).
Step 7: 5-O-(1-Carboxyvinyl)-3-phosphoshikimate <=> Chorismate. 5-O-(1-Carboxyvinyl)-3-phosphoshikimate <=> Chorismate + Orthophosphate (R01714, EC 4.2.3.5). Catalysed by chorismate synthase: aroC (MID00_16690).

Reaction sequence 5 (genes listed for only part of it):
Step 1: Chorismate <=> Anthranilate. Chorismate + Ammonia <=> Anthranilate + Pyruvate + H2O (R00985, EC 4.1.3.27). Catalysed by anthranilate synthase component I: trpE (MID00_06675). Alternatively: Chorismate + L-Glutamine <=> Anthranilate + Pyruvate + L-Glutamate (R00986, EC 4.1.3.27). Catalysed by anthranilate synthase component I: trpE.
Step 2: Anthranilate <=> N-(5-Phospho-D-ribosyl)anthranilate. N-(5-Phospho-D-ribosyl)anthranilate + Diphosphate <=> Anthranilate + 5-Phospho-alpha-D-ribose 1-diphosphate (R01073, EC 2.4.2.18). Catalysed by anthranilate phosphoribosyltransferase: trpD (MID00_06685).
Step 3: N-(5-Phospho-D-ribosyl)anthranilate <=> 1-(2-Carboxyphenylamino)-1-deoxy-D-ribulose 5-phosphate. Reaction R03509.
Step 4: 1-(2-Carboxyphenylamino)-1-deoxy-D-ribulose 5-phosphate <=> Indoleglycerol phosphate. 1-(2-Carboxyphenylamino)-1-deoxy-D-ribulose 5-phosphate <=> Indoleglycerol phosphate + CO2 + H2O (R03508, EC 4.1.1.48). Catalysed by indole-3-glycerol phosphate synthase: trpC (MID00_06690), trpC (MID00_10615).
Step 5: Indoleglycerol phosphate <=> L-Tryptophan. L-Serine + Indoleglycerol phosphate <=> L-Tryptophan + D-Glyceraldehyde 3-phosphate + H2O (R02722, EC 4.2.1.20). Catalysed by tryptophan synthase alpha chain: trpA (MID00_14220).

Reaction sequence 6 (genes listed for only part of it):
Step 1: Chorismate <=> 4-Hydroxybenzoate. Reaction R01302.
Step 2: 4-Hydroxybenzoate + all-trans-Polyprenyl diphosphate <=> 4-Hydroxy-3-polyprenylbenzoate. all-trans-Polyprenyl diphosphate + 4-Hydroxybenzoate <=> 4-Hydroxy-3-polyprenylbenzoate + Diphosphate (R05000, EC 2.5.1.39). Catalysed by 4-hydroxybenzoate polyprenyltransferase: ubiA (MID00_08880).
Step 3: 4-Hydroxy-3-polyprenylbenzoate <=> 2-Polyprenylphenol. Reaction R04985.
Step 4: 2-Polyprenylphenol <=> 2-Polyprenyl-6-hydroxyphenol. Reaction R08768.
Step 5: 2-Polyprenyl-6-hydroxyphenol <=> 2-Polyprenyl-6-methoxyphenol. 2-Polyprenyl-6-hydroxyphenol + S-Adenosyl-L-methionine <=> 2-Polyprenyl-6-methoxyphenol + S-Adenosyl-L-homocysteine (R08769, EC 2.1.1.222). Catalysed by 2-polyprenyl-6-hydroxyphenyl methylase / 3-demethylubiquinone-9 3-methyltransferase: ubiG (MID00_15135).
Step 6: 2-Polyprenyl-6-methoxyphenol <=> 2-Methoxy-6-all-trans-polyprenyl-1,4-benzoquinol. 2-Polyprenyl-6-methoxyphenol + Oxygen <=> 2-Methoxy-6-all-trans-polyprenyl-1,4-benzoquinol + H2O (R12658, EC 1.14.13.-). Catalysed by 2-octaprenyl-6-methoxyphenol hydroxylase: MID00_12460.
Step 7: 2-Methoxy-6-all-trans-polyprenyl-1,4-benzoquinol <=> 5-Methoxy-2-methyl-3-(all-trans-polyprenyl)benzene-1,4-diol. S-Adenosyl-L-methionine + 2-Methoxy-6-all-trans-polyprenyl-1,4-benzoquinol <=> S-Adenosyl-L-homocysteine + 5-Methoxy-2-methyl-3-(all-trans-polyprenyl)benzene-1,4-diol (R09737, EC 2.1.1.201). Catalysed by demethylmenaquinone methyltransferase / 2-methoxy-6-polyprenyl-1,4-benzoquinol methylase: ubiE (MID00_10460).
Step 8: 5-Methoxy-2-methyl-3-(all-trans-polyprenyl)benzene-1,4-diol <=> 3-Demethylubiquinol. Reaction R12067.
Step 9: 3-Demethylubiquinol <=> Ubiquinol. S-Adenosyl-L-methionine + 3-Demethylubiquinol <=> S-Adenosyl-L-homocysteine + Ubiquinol (R12657, EC 2.1.1.64). Catalysed by 2-polyprenyl-6-hydroxyphenyl methylase / 3-demethylubiquinone-9 3-methyltransferase: ubiG.

Reaction sequence 7 (genes listed for only part of it):
Step 1: Acetyl-CoA + Oxaloacetate <=> Citrate. Citrate + CoA <=> Acetyl-CoA + H2O + Oxaloacetate (R00351, EC 2.3.3.1, 2.3.3.5). Catalysed by citrate synthase: gltA (MID00_01875); 2-methylcitrate synthase: prpC (MID00_01935).
Step 2: Citrate <=> cis-Aconitate. Citrate <=> cis-Aconitate + H2O (R01325, EC 4.2.1.3). Catalysed by aconitate hydratase 2 / 2-methylisocitrate dehydratase: acnB (MID00_01950); aconitate hydratase A / 2-methylisocitrate dehydratase: acnA (MID00_00350), acnA (MID00_09185).
Step 3: cis-Aconitate <=> Isocitrate. Isocitrate <=> cis-Aconitate + H2O (R01900, EC 4.2.1.3). Catalysed by aconitate hydratase 2 / 2-methylisocitrate dehydratase: acnB; aconitate hydratase A / 2-methylisocitrate dehydratase: acnA.
Step 4: Isocitrate <=> Glyoxylate. Isocitrate <=> Succinate + Glyoxylate (R00479, EC 4.1.3.1). Catalysed by isocitrate/methylisocitrate lyase: aceA (MID00_15360).
Step 5: Acetyl-CoA + Glyoxylate => (S)-Malate. Reaction R00472 or R00473 then R10612.
Step 6: (S)-Malate <=> Oxaloacetate. Reaction R00342.

Reaction sequence 8:
Step 1: 3-Methyl-2-oxobutanoic acid + Acetyl-CoA <=> alpha-Isopropylmalate. alpha-Isopropylmalate + CoA <=> Acetyl-CoA + 3-Methyl-2-oxobutanoic acid + H2O (R01213, EC 2.3.3.13). Catalysed by 2-isopropylmalate synthase: leuA (MID00_07290), leuA (MID00_19140).
Step 2: alpha-Isopropylmalate <=> (2R,3S)-3-Isopropylmalate. alpha-Isopropylmalate <=> 2-Isopropylmaleate + H2O (R03968, EC 4.2.1.33). Catalysed by 3-isopropylmalate/(R)-2-methylmalate dehydratase large subunit: leuC (MID00_07265), leuC (MID00_16725); 3-isopropylmalate/(R)-2-methylmalate dehydratase small subunit: leuD (MID00_07270), leuD (MID00_16730). Then: (2R,3S)-3-Isopropylmalate <=> 2-Isopropylmaleate + H2O (R04001, EC 4.2.1.33). Catalysed by 3-isopropylmalate/(R)-2-methylmalate dehydratase large subunit: leuC; 3-isopropylmalate/(R)-2-methylmalate dehydratase small subunit: leuD.
Step 3: (2R,3S)-3-Isopropylmalate => 4-Methyl-2-oxopentanoate. (2R,3S)-3-Isopropylmalate + NAD+ <=> (2S)-2-Isopropyl-3-oxosuccinate + NADH + H+ (R04426, EC 1.1.1.85). Catalysed by 3-isopropylmalate dehydrogenase: leuB (MID00_16735). Then: 4-Methyl-2-oxopentanoate + CO2 <=> (2S)-2-Isopropyl-3-oxosuccinate (R01652). Non-enzymatic.

Reaction sequence 9:
Step 1: D-Glucose 1-phosphate <=> dTDP-glucose. dTTP + D-Glucose 1-phosphate <=> Diphosphate + dTDP-glucose (R02328, EC 2.7.7.24). Catalysed by glucose-1-phosphate thymidylyltransferase: rfbA (MID00_10085).
Step 2: dTDP-glucose <=> dTDP-4-oxo-6-deoxy-D-glucose. dTDP-glucose <=> dTDP-4-oxo-6-deoxy-D-glucose + H2O (R06513, EC 4.2.1.46). Catalysed by dTDP-glucose 4,6-dehydratase: rfbB (MID00_10090).
Step 3: dTDP-4-oxo-6-deoxy-D-glucose <=> dTDP-4-dehydro-beta-L-rhamnose (R06514, EC 5.1.3.13). Catalysed by dTDP-4-dehydrorhamnose 3,5-epimerase: rfbC (MID00_10080).
Step 4: dTDP-4-dehydro-beta-L-rhamnose <=> dTDP-L-rhamnose. dTDP-L-rhamnose + NADP+ <=> dTDP-4-dehydro-beta-L-rhamnose + NADPH + H+ (R02777, EC 1.1.1.133). Catalysed by dTDP-4-dehydrorhamnose reductase: rfbD (MID00_10075).

Reaction sequence 10:
Step 1: Chorismate <=> Prephenate (R01715, EC 5.4.99.5). Catalysed by chorismate mutase / prephenate dehydratase: pheA (MID00_15155).
Step 2: Prephenate <=> Phenylpyruvate. Prephenate <=> Phenylpyruvate + H2O + CO2 (R01373, EC 4.2.1.51). Catalysed by chorismate mutase / prephenate dehydratase: pheA.
Step 3: Phenylpyruvate <=> L-Phenylalanine. L-Phenylalanine + 2-Oxoglutarate <=> Phenylpyruvate + L-Glutamate (R00694, EC 2.6.1.9). Catalysed by histidinol-phosphate aminotransferase: hisC.

Reaction sequence 11 (genes listed for only part of it):
Step 1: D-Glyceraldehyde 3-phosphate + Pyruvate <=> 1-Deoxy-D-xylulose 5-phosphate. Pyruvate + D-Glyceraldehyde 3-phosphate <=> 1-Deoxy-D-xylulose 5-phosphate + CO2 (R05636, EC 2.2.1.7). Catalysed by 1-deoxy-D-xylulose-5-phosphate synthase: dxs (MID00_01570).
Step 2: 1-Deoxy-D-xylulose 5-phosphate <=> 2-C-Methyl-D-erythritol 4-phosphate. Reaction R05688.
Step 3: 2-C-Methyl-D-erythritol 4-phosphate <=> 4-(Cytidine 5'-diphospho)-2-C-methyl-D-erythritol. 2-C-Methyl-D-erythritol 4-phosphate + CTP <=> 4-(Cytidine 5'-diphospho)-2-C-methyl-D-erythritol + Diphosphate (R05633, EC 2.7.7.60). Catalysed by 2-C-methyl-D-erythritol 4-phosphate cytidylyltransferase: ispD (MID00_14080).
Step 4: 4-(Cytidine 5'-diphospho)-2-C-methyl-D-erythritol <=> 2-Phospho-4-(cytidine 5'-diphospho)-2-C-methyl-D-erythritol. 4-(Cytidine 5'-diphospho)-2-C-methyl-D-erythritol + ATP <=> 2-Phospho-4-(cytidine 5'-diphospho)-2-C-methyl-D-erythritol + ADP (R05634, EC 2.7.1.148). Catalysed by 4-diphosphocytidyl-2-C-methyl-D-erythritol kinase: ispE (MID00_04360).
Step 5: 2-Phospho-4-(cytidine 5'-diphospho)-2-C-methyl-D-erythritol <=> 2-C-Methyl-D-erythritol 2,4-cyclodiphosphate. 2-Phospho-4-(cytidine 5'-diphospho)-2-C-methyl-D-erythritol <=> 2-C-Methyl-D-erythritol 2,4-cyclodiphosphate + CMP (R05637, EC 4.6.1.12). Catalysed by 2-C-methyl-D-erythritol 2,4-cyclodiphosphate synthase: ispF (MID00_14085).
Step 6: 2-C-Methyl-D-erythritol 2,4-cyclodiphosphate <=> 1-Hydroxy-2-methyl-2-butenyl 4-diphosphate. 2-C-Methyl-D-erythritol 2,4-cyclodiphosphate + 2 Reduced ferredoxin <=> 1-Hydroxy-2-methyl-2-butenyl 4-diphosphate + H2O + 2 Oxidized ferredoxin (R08689, EC 1.17.7.1). Catalysed by (E)-4-hydroxy-3-methylbut-2-enyl-diphosphate synthase: ispG (MID00_15580). Alternatively: 1-Hydroxy-2-methyl-2-butenyl 4-diphosphate + H2O + Oxidized flavodoxin <=> 2-C-Methyl-D-erythritol 2,4-cyclodiphosphate + Reduced flavodoxin (R10859, EC 1.17.7.3). Catalysed by (E)-4-hydroxy-3-methylbut-2-enyl-diphosphate synthase: ispG.
Step 7: 1-Hydroxy-2-methyl-2-butenyl 4-diphosphate <=> Isopentenyl diphosphate. 1-Hydroxy-2-methyl-2-butenyl 4-diphosphate + 2 Reduced ferredoxin + 2 H+ <=> Isopentenyl diphosphate + 2 Oxidized ferredoxin + H2O (R05884, EC 1.17.7.4). Catalysed by 4-hydroxy-3-methylbut-2-en-1-yl diphosphate reductase: ispH (MID00_14635).
Step 8: Isopentenyl diphosphate <=> Dimethylallyl diphosphate. Reaction R01123.

Reaction sequence 12 (genes listed for only part of it):
Step 1: L-Aspartate <=> 4-Phospho-L-aspartate. Reaction R00480.
Step 2: 4-Phospho-L-aspartate <=> L-Aspartate 4-semialdehyde. L-Aspartate 4-semialdehyde + Orthophosphate + NADP+ <=> 4-Phospho-L-aspartate + NADPH + H+ (R02291, EC 1.2.1.11). Catalysed by aspartate-semialdehyde dehydrogenase: asd (MID00_16740).
Step 3: L-Aspartate 4-semialdehyde <=> (2S,4S)-4-Hydroxy-2,3,4,5-tetrahydrodipicolinate. Reaction R10147.
Step 4: (2S,4S)-4-Hydroxy-2,3,4,5-tetrahydrodipicolinate <=> 2,3,4,5-Tetrahydrodipicolinate. 2,3,4,5-Tetrahydrodipicolinate + NAD+ + H2O <=> (2S,4S)-4-Hydroxy-2,3,4,5-tetrahydrodipicolinate + NADH + H+ (R04198, EC 1.17.1.8). Catalysed by 4-hydroxy-tetrahydrodipicolinate reductase: dapB (MID00_13630). Alternatively: 2,3,4,5-Tetrahydrodipicolinate + NADP+ + H2O <=> (2S,4S)-4-Hydroxy-2,3,4,5-tetrahydrodipicolinate + NADPH + H+ (R04199, EC 1.17.1.8). Catalysed by 4-hydroxy-tetrahydrodipicolinate reductase: dapB.
Step 5: 2,3,4,5-Tetrahydrodipicolinate <=> LL-2,6-Diaminoheptanedioate. Reaction R07613.
Step 6: LL-2,6-Diaminoheptanedioate <=> meso-2,6-Diaminoheptanedioate (R02735, EC 5.1.1.7). Catalysed by diaminopimelate epimerase: dapF (MID00_05920).
Step 7: meso-2,6-Diaminoheptanedioate <=> L-Lysine. meso-2,6-Diaminoheptanedioate <=> L-Lysine + CO2 (R00451, EC 4.1.1.20). Catalysed by diaminopimelate decarboxylase: lysA (MID00_08600).

Reaction sequence 13 (genes listed for only part of it):
Step 1: Ammonia <=> L-Glutamine. ATP + L-Glutamate + Ammonia <=> ADP + Orthophosphate + L-Glutamine (R00253, EC 6.3.1.2). Catalysed by glutamine synthetase: glnA (MID00_18140).
Step 2: L-Glutamine <=> Carbamoyl phosphate. 2 ATP + L-Glutamine + HCO3- + H2O <=> 2 ADP + Orthophosphate + L-Glutamate + Carbamoyl phosphate (R00575, EC 6.3.5.5). Catalysed by carbamoyl-phosphate synthase large subunit: carB (MID00_03010); carbamoyl-phosphate synthase small subunit: carA (MID00_03015).
Step 3: Carbamoyl phosphate <=> L-Citrulline. Carbamoyl phosphate + L-Ornithine <=> Orthophosphate + L-Citrulline (R01398, EC 2.1.3.3). Catalysed by ornithine carbamoyltransferase: argF (MID00_20330).
Step 4: L-Citrulline <=> N-(L-Arginino)succinate. ATP + L-Citrulline + L-Aspartate <=> AMP + Diphosphate + N-(L-Arginino)succinate (R01954, EC 6.3.4.5). Catalysed by argininosuccinate synthase: argG (MID00_20400).
Step 5: N-(L-Arginino)succinate <=> L-Arginine. N-(L-Arginino)succinate <=> Fumarate + L-Arginine (R01086, EC 4.3.2.1). Catalysed by argininosuccinate lyase: argH (MID00_16935).
Step 6: L-Arginine <=> CO2 + Ammonia. Reaction R13308.

Reaction sequence 14 (genes listed for only part of it):
Step 1: L-Valine <=> 3-Methyl-2-oxobutanoic acid. Reaction R01214.
Step 2: 3-Methyl-2-oxobutanoic acid <=> 2-Dehydropantoate. 5,10-Methylenetetrahydrofolate + 3-Methyl-2-oxobutanoic acid + H2O <=> Tetrahydrofolate + 2-Dehydropantoate (R01226, EC 2.1.2.11). Catalysed by 3-methyl-2-oxobutanoate hydroxymethyltransferase: panB (MID00_09200).
Step 3: 2-Dehydropantoate <=> (R)-Pantoate. Reaction R02472.
Step 4: New starting compound: L-Aspartate <=> beta-Alanine. L-Aspartate <=> beta-Alanine + CO2 (R00489, EC 4.1.1.11). Catalysed by aspartate 1-decarboxylase: MID00_07620.
Step 5: (R)-Pantoate + beta-Alanine <=> Pantothenate. ATP + (R)-Pantoate + beta-Alanine <=> AMP + Diphosphate + Pantothenate (R02473, EC 6.3.2.1). Catalysed by pantoate--beta-alanine ligase: panC (MID00_10645).

Reaction sequence 15 (genes listed for only part of it):
Step 1: Dimethylallyl diphosphate + Isopentenyl diphosphate <=> Geranyl diphosphate. Dimethylallyl diphosphate + Isopentenyl diphosphate <=> Diphosphate + Geranyl diphosphate (R01658, EC 2.5.1.1). Catalysed by farnesyl diphosphate synthase: MID00_01575.
Step 2: Geranyl diphosphate + Isopentenyl diphosphate <=> trans,trans-Farnesyl diphosphate. Geranyl diphosphate + Isopentenyl diphosphate <=> Diphosphate + trans,trans-Farnesyl diphosphate (R02003, EC 2.5.1.10). Catalysed by farnesyl diphosphate synthase: MID00_01575.
Step 3: trans,trans-Farnesyl diphosphate + Isopentenyl diphosphate <=> Geranylgeranyl diphosphate. Reaction R02061.

Further reactions:
* Geranylgeranyl diphosphate <=> Prephytoene diphosphate. 2 Geranylgeranyl diphosphate <=> Diphosphate + Prephytoene diphosphate (R02065, EC 2.5.1.32). Catalysed by 15-cis-phytoene synthase: hpnD (MID00_01485).
* Prephytoene diphosphate <=> 15-cis-Phytoene. Prephytoene diphosphate <=> Diphosphate + 15-cis-Phytoene (R04218, EC 2.5.1.32). Catalysed by 15-cis-phytoene synthase: hpnD.
* Glycolate + Oxygen <=> Glyoxylate + Hydrogen peroxide (R00475, EC 1.1.3.15). Catalysed by glycolate dehydrogenase FAD-linked subunit: glcD (MID00_01290); glycolate dehydrogenase FAD-binding subunit: glcE (MID00_01285); glycolate dehydrogenase iron-sulfur subunit: glcF (MID00_01280).
* Glyoxylate + L-Glutamate <=> 2-Oxoglutarate + Glycine. Glycine + 2-Oxoglutarate <=> Glyoxylate + L-Glutamate (R00372, EC 2.6.1.-). Catalysed by 2-aminoadipate transaminase: MID00_08875.
* Glycine <=> L-Serine. 5,10-Methylenetetrahydrofolate + Glycine + H2O <=> Tetrahydrofolate + L-Serine (R00945, EC 2.1.2.1). Catalysed by glycine hydroxymethyltransferase: MID00_12825.
* Glycine <=> Ammonia. Glycine + Tetrahydrofolate + NAD+ <=> 5,10-Methylenetetrahydrofolate + Ammonia + CO2 + NADH + H+ (R01221, EC 1.4.1.27). Catalysed by dihydrolipoyl dehydrogenase: MID00_02505, MID00_17115, lpdA (MID00_17165); glycine cleavage system H protein: gcvH (MID00_04570).
* GTP <=> 2,5-Diamino-6-(5-phospho-D-ribosylamino)pyrimidin-4(3H)-one. GTP + 4 H2O <=> Formate + 2,5-Diamino-6-(5-phospho-D-ribosylamino)pyrimidin-4(3H)-one + 2 Orthophosphate (R00425, EC 3.5.4.25). Catalysed by GTP cyclohydrolase II: ribA (MID00_14920); 3,4-dihydroxy 2-butanone 4-phosphate synthase / GTP cyclohydrolase II: ribBA (MID00_11985).
* 2,5-Diamino-6-(5-phospho-D-ribosylamino)pyrimidin-4(3H)-one <=> 5-Amino-6-(5'-phosphoribosylamino)uracil. 2,5-Diamino-6-(5-phospho-D-ribosylamino)pyrimidin-4(3H)-one + H2O <=> 5-Amino-6-(5'-phosphoribosylamino)uracil + Ammonia (R03459, EC 3.5.4.26). Catalysed by diaminohydroxyphosphoribosylaminopyrimidine deaminase / 5-amino-6-(5-phosphoribosylamino)uracil reductase: ribD (MID00_11270).
* 5-Amino-6-(5'-phosphoribosylamino)uracil <=> 5-Amino-6-(5'-phospho-D-ribitylamino)uracil. 5-Amino-6-(5'-phospho-D-ribitylamino)uracil + NADP+ <=> 5-Amino-6-(5'-phosphoribosylamino)uracil + NADPH + H+ (R03458, EC 1.1.1.193). Catalysed by diaminohydroxyphosphoribosylaminopyrimidine deaminase / 5-amino-6-(5-phosphoribosylamino)uracil reductase: ribD.
* D-Ribulose 5-phosphate <=> L-3,4-Dihydroxybutan-2-one 4-phosphate. D-Ribulose 5-phosphate <=> L-3,4-Dihydroxybutan-2-one 4-phosphate + Formate (R07281, EC 4.1.99.12). Catalysed by 3,4-dihydroxy 2-butanone 4-phosphate synthase / GTP cyclohydrolase II: ribBA.

The pathway described above: Biosynthesis of secondary metabolites - Alcaligenes sp. NLF5-7
KEGG pathway alcn01110
Class: Pathway map
